295405.11 (emmamglass/PATHGENN): Pyrimidine metabolism
Organism: Bacteroides fragilis YCH46
65 reactions and 59 genes.
The model file names no subsystems; reactions are grouped by the subsystem or pathway that their identifiers have in BiGG, VMH, KEGG or MetaCyc, so a group may be only a fragment of its pathway.
Gene identifiers with a prefix, such as csh:Closa_2028, appear to be sequence matches in KEGG and can belong to other species.

1. Cytidylate Kinase, EC 2.7.4.14, 2.7.4.25
   ATP + CMP + H+ ⇌ CDP + ADP  (cytosol)
   Genes: csh:Closa_2028 or bfr:BF3747

2. 2'-Deoxycytidine diphosphate:oxidized-thioredoxin 2'-oxidoreductase, EC 1.17.4.1
   CDP + trdrd ⇌ H2O + dCDP + trdox  (cytosol)
   Genes: bfr:BF2694 or bfs:BF9343_3519 or bfr:BF2693

3. dCTP:cytidine 5'-phosphotransferase, EC 2.7.1.48
   dCTP + Cytidine ⇌ CMP + dCDP + H+  (cytosol)
   Genes: bfr:BF4352 or bfr:BF3195

4. dCTP:uridine 5'-phosphotransferase, EC 2.7.1.48
   Uridine + dCTP ⇌ H+ + UMP + dCDP  (cytosol)
   Genes: bfr:BF4352 or bfr:BF3195

5. ITP:uridine 5'-phosphotransferase, EC 2.7.1.48
   ITP + Uridine ⇌ IDP + H+ + UMP  (cytosol)
   Genes: bfr:BF4352 or bfr:BF3195

6. ITP:cytidine 5'-phosphotransferase, EC 2.7.1.48
   ITP + Cytidine ⇌ CMP + H+ + IDP  (cytosol)
   Genes: bfr:BF4352 or bfr:BF3195

7. dUTP:uridine 5'-phosphotransferase, EC 2.7.1.48
   dUTP + Uridine ⇌ dUDP + H+ + UMP  (cytosol)
   Genes: bfr:BF4352 or bfr:BF3195

8. dGTP:uridine 5'-phosphotransferase, EC 2.7.1.48
   dGTP + Uridine ⇌ H+ + UMP + dGDP  (cytosol)
   Genes: bfr:BF4352 or bfr:BF3195

9. GTP:uridine 5'-phosphotransferase, EC 2.7.1.48
   GTP + Uridine ⇌ GDP + H+ + UMP  (cytosol)
   Genes: bfr:BF4352 or bfr:BF3195

10. UTP:uridine 5'-phosphotransferase, EC 2.7.1.48
   UTP + Uridine ⇌ UDP + H+ + UMP  (cytosol)
   Genes: bfr:BF4352 or bfr:BF3195

11. dTTP:uridine 5'-phosphotransferase, EC 2.7.1.48
   Uridine + TTP ⇌ H+ + UMP + dTDP  (cytosol)
   Genes: bfr:BF4352 or bfr:BF3195

12. ATP:uridine 5'-phosphotransferase, EC 2.7.1.48
   ATP + Uridine ⇌ ADP + H+ + UMP  (cytosol)
   Genes: bfr:BF4352 or bfr:BF3195

13. dATP:uridine 5'-phosphotransferase, EC 2.7.1.48
   dATP + Uridine ⇌ H+ + UMP + dADP  (cytosol)
   Genes: bfr:BF4352 or bfr:BF3195

14. Ump Kinase, EC 2.7.4.14, 2.7.4.22, 2.7.4.4
   ATP + H+ + UMP ⇌ ADP + UDP  (cytosol)
   Genes: csh:Closa_2028 or bfr:BF0697 or bfr:BF3747

15. Rxnqt-4150, EC 3.1.3.5
   H2O + UMP → Phosphate + Uridine  (cytosol)
   Genes: bfr:BF0770 or pdi:BDI_1439 or ibu:IB211_02953c or bfr:BF0565 or dun:FDZ78_08885 or bfg:BF638R_0634

16. Uridine:Phosphate Alpha-D-Ribosyltransferase, EC 2.4.2.2, 2.4.2.3
   Phosphate + Uridine ⇌ Uracil + Ribose 1-phosphate  (cytosol)
   Genes: bfr:BF1175

17. deoxyuridine:orthophosphate 2-deoxy-D-ribosyltransferase, EC 2.4.2.1, 2.4.2.23, 2.4.2.3
   Deoxyuridine + Phosphate ⇌ Uracil + deoxyribose-1-phosphate  (cytosol)
   Genes: bfr:BF3453 or bfr:BF1175

18. UMP diphosphorylase, EC 2.4.2.9
   Uracil + PRPP → PPi + H+ + UMP  (cytosol)
   Genes: bfr:BF4445

19. Cytidine Deaminase, EC 3.5.4.5
   H2O + H+ + Cytidine ⇌ NH3 + Uridine  (cytosol)
   Genes: bfr:BF1494

20. dATP:cytidine 5'-phosphotransferase, EC 2.7.1.48
   dATP + Cytidine ⇌ CMP + H+ + dADP  (cytosol)
   Genes: bfr:BF4352 or bfr:BF3195

21. dTTP:cytidine 5'-phosphotransferase, EC 2.7.1.48
   TTP + Cytidine ⇌ dTDP + CMP + H+  (cytosol)
   Genes: bfr:BF4352 or bfr:BF3195

22. Dtdp Phosphotransferase, EC 2.7.4.6
   ATP + dTDP ⇌ ADP + TTP  (cytosol)
   Genes: bfr:BF3960

23. ATP:dTMP phosphotransferase, EC 2.7.4.12, 2.7.4.13, 2.7.4.9
   ATP + H+ + dTMP ⇌ ADP + dTDP  (cytosol)

24. dGTP:cytidine 5'-phosphotransferase, EC 2.7.1.48
   dGTP + Cytidine ⇌ CMP + H+ + dGDP  (cytosol)
   Genes: bfr:BF4352 or bfr:BF3195

25. dUTP:cytidine 5'-phosphotransferase, EC 2.7.1.48
   dUTP + Cytidine ⇌ CMP + H+ + dUDP  (cytosol)
   Genes: bfr:BF4352 or bfr:BF3195

26. 2'-Deoxyuridine 5'-diphosphate:oxidized-thioredoxin, EC 1.17.4.1
   UDP + trdrd ⇌ H2O + dUDP + trdox  (cytosol)
   Genes: bfr:BF2694 or bfs:BF9343_3519 or bfr:BF2693

27. Dudp Phosphotransferase, EC 2.7.4.6
   ATP + dUDP ⇌ ADP + dUTP  (cytosol)
   Genes: bfr:BF3960

28. Dutp Pyrophosphatase, EC 3.6.1.19, 3.6.1.23
   H2O + dUTP → dUMP + PPi + 2 H+  (cytosol)
   Genes: bfr:BF1048 or bfr:BF0324 or bfr:BF4588

29. 5,10-Methylenetetrahydrofolate:dUMP C-methyltransferase, EC 2.1.1.45
   5-10-Methylenetetrahydrofolate + dUMP → dTMP + Dihydrofolate  (cytosol)
   Genes: bfr:BF3734 or lbl:LBL_2332

30. ATP:thymidine 5'-phosphotransferase, EC 2.7.1.21
   Thymidine + ATP ⇌ dTMP + ADP + H+  (cytosol)
   Genes: bfr:BF0659

31. 5'-nucleotidase (dTMP), EC 3.1.3.35, 3.1.3.5
   H2O + dTMP → Phosphate + Thymidine  (cytosol)
   Genes: bfr:BF0770 or pdi:BDI_1439 or ibu:IB211_02953c or bfr:BF0565 or dun:FDZ78_08885 or bfg:BF638R_0634

32. ATP:deoxyuridine 5'-phosphotransferase, EC 2.7.1.21
   ATP + Deoxyuridine ⇌ ADP + H+ + dUMP  (cytosol)
   Genes: bfr:BF0659

33. 5'-Nucleotidase (Dump), EC 3.1.3.5
   H2O + dUMP → Phosphate + Deoxyuridine  (cytosol)
   Genes: bfr:BF0770 or pdi:BDI_1439 or ibu:IB211_02953c or bfr:BF0565 or dun:FDZ78_08885 or bfg:BF638R_0634

34. Deoxycytidine aminohydrolase, EC 3.5.4.14, 3.5.4.5
   H2O + H+ + Deoxycytidine ⇌ NH3 + Deoxyuridine  (cytosol)
   Genes: bfr:BF1494

35. Dcmp Aminohydrolase, EC 3.5.4.12
   H2O + H+ + dCMP ⇌ NH3 + dUMP  (cytosol)
   Genes: bfr:BF0964

36. Thioredoxin Reductase (Nadph), EC 1.6.4.5, 1.8.1.9
   NADPH + H+ + trdox ⇌ NADP + trdrd  (cytosol)
   Genes: tfa:BW733_11380 or bprs:CK3_07190 or bfr:BF1035 or mgro:FZ046_18450 or arp:NIES39_L06080 or myn:MyAD_13165 or tnr:Thena_0898 or riv:Riv7116_3851 or msm:MSMEG_3138 or mxe:MYXE_28560 or mthn:4412656_02447

37. Cytidylate Kinase, EC 2.7.4.14, 2.7.4.25
   dCMP + ATP + H+ ⇌ ADP + dCDP  (cytosol)
   Genes: csh:Closa_2028 or bfr:BF3747

38. Dcdp Phosphotransferase, EC 2.7.4.6
   ATP + dCDP ⇌ ADP + dCTP  (cytosol)
   Genes: bfr:BF3960

39. ATP:CDP phosphotransferase, EC 2.7.4.6
   ATP + CDP ⇌ ADP + CTP  (cytosol)
   Genes: bfr:BF3960

40. CARBPSYN-RXN, EC 6.3.5.5
   H2O + 2 ATP + L-Glutamine + H2CO3 → Carbamoylphosphate + 2 ADP + Phosphate + L-Glutamate + 2 H+  (cytosol)
   Genes: bfr:BF4035 or haxi:HAALTHF_04080n or bfr:BF2635 or bfr:BF2636 or cfd:CFNIH1_10935

41. ASPCARBTRANS-RXN, EC 2.1.3.2
   L-Aspartate + Carbamoylphosphate → N-Carbamoyl-L-aspartate + Phosphate + H+  (cytosol)
   Genes: bfr:BF2208 or bfr:BF2207

42. Dihydroorotase, EC 3.5.2.3
   H+ + N-Carbamoyl-L-aspartate ⇌ H2O + S-Dihydroorotate  (cytosol)
   Genes: bfr:BF3129

43. (S)-Dihydroorotate:Nad+ Oxidoreductase, EC 1.3.1.14, 1.3.3.2
   S-Dihydroorotate + NAD ⇌ Orotate + NADH + H+  (cytosol)
   Genes: tsu:Tresu_2513 or bfr:BF2400

44. OPRT, EC 2.4.2.10
   Orotidylic acid + PPi + H+ ⇌ PRPP + Orotate  (cytosol)
   Genes: bfr:BF0510

45. (S)-dihydroorotate:quinone oxidoreductase, EC 1.3.5.2
   Chinone + S-Dihydroorotate ⇌ Quinol + Orotate  (cytosol)
   Genes: bfr:BF2161

46. Dihydroorotate Dehydrogenase (Ambiguous), EC 1.3.3.1, 1.3.98.1
   O2 + S-Dihydroorotate → H2O2 + Orotate  (cytosol)
   Genes: bfr:BF2950

47. 5'-Nucleotidase (Dcmp), EC 3.1.3.-, 3.1.3.5
   H2O + dCMP → Deoxycytidine + Phosphate  (cytosol)
   Genes: bfr:BF0770 or pdi:BDI_1439 or ibu:IB211_02953c or bfr:BF0565 or dun:FDZ78_08885 or bfg:BF638R_0634

48. Cytidine-5'-Monophosphate Phosphohydrolase, EC 3.1.3.5, 3.1.3.91
   H2O + CMP → Phosphate + Cytidine  (cytosol)
   Genes: bfr:BF0770 or pdi:BDI_1439 or ibu:IB211_02953c or bfr:BF0565 or dun:FDZ78_08885 or bfg:BF638R_0634

49. UTP:cytidine 5'-phosphotransferase, EC 2.7.1.48
   UTP + Cytidine ⇌ UDP + CMP + H+  (cytosol)
   Genes: bfr:BF4352 or bfr:BF3195

50. ATP:cytidine 5'-phosphotransferase, EC 2.7.1.-, 2.7.1.213, 2.7.1.48
   ATP + Cytidine ⇌ ADP + CMP + H+  (cytosol)
   Genes: bfr:BF4352 or bfr:BF3195

51. GTP:cytidine 5'-phosphotransferase, EC 2.7.1.-, 2.7.1.48
   GTP + Cytidine ⇌ GDP + CMP + H+  (cytosol)
   Genes: bfr:BF4352 or bfr:BF3195

52. ATP:UDP phosphotransferase, EC 2.7.4.6
   ATP + UDP ⇌ ADP + UTP  (cytosol)
   Genes: bfr:BF3960

53. CTP synthase, EC 6.3.4.2
   H2O + ATP + L-Glutamine + UTP → ADP + Phosphate + L-Glutamate + CTP + 2 H+  (cytosol)
   Genes: hhm:BN341_18130 or bfr:BF2602

54. Utp:Ammonia Ligase (Adp-Forming), EC 6.3.4.2
   ATP + NH3 + UTP → ADP + Phosphate + CTP + 2 H+  (cytosol)
   Genes: hhm:BN341_18130 or bfr:BF2602

55. Atp:2'-Deoxy-5-Hydroxymethylcytidine-5'-Diphosphate Phosphotransferase, EC 2.7.4.6
   2'-Deoxy-5-hydroxymethylcytidine-5'-diphosphate + ATP ⇌ 2'-Deoxy-5-hydroxymethylcytidine-5'-triphosphate + ADP  (cytosol)
   Genes: bfr:BF3960

56. 2',3'-Cyclic UMP 3'-nucleotidohydrolase, EC 3.1.4.16
   2',3'-Cyclic UMP + H2O ⇌ 3'-UMP + H+  (cytosol)
   Genes: ova:OBV_40530 or bfr:BF1808

57. 3'-nucleotidase (3'-UMP), EC 3.1.3.6
   H2O + 3'-UMP → Phosphate + Uridine  (cytosol)
   Genes: ova:OBV_40530 or bfr:BF1808

58. 2',3'-Cyclic CMP 3'-nucleotidohydrolase, EC 3.1.4.16
   2',3'-Cyclic CMP + H2O ⇌ 3'-CMP + H+  (cytosol)
   Genes: ova:OBV_40530 or bfr:BF1808

59. 3'-nucleotidase (3'-cMP), EC 3.1.3.6
   H2O + 3'-CMP → Phosphate + Cytidine  (cytosol)
   Genes: ova:OBV_40530 or bfr:BF1808

60. 5-Methylcytosine aminohydrolase, EC 3.5.4.1
   5-Methylcytosine + H2O + H+ ⇌ Thymine + NH3  (cytosol)
   Genes: loki:Lokiarch_40350

61. Cytosine aminohydrolase, EC 3.5.4.1
   Cytosine + H2O + H+ → NH3 + Uracil  (cytosol)
   Genes: loki:Lokiarch_40350

62. 3-Hydroxypropionate:Nadp+ Oxidoreductase, EC 1.1.1.-, 1.1.1.298
   Hydracrylic acid + NADP ⇌ 3-Oxopropanoate + NADPH + H+  (cytosol)
   Genes: bfg:BF638R_1671 or smb:smi_0406

63. ODCase, EC 4.1.1.23
   H+ + Orotidylic acid → CO2 + UMP  (cytosol)
   Genes: bfr:BF0909

64. (Z)-3-ureidoacrylate-peracid amidohydrolase, EC 3.5.1.-, 3.5.1.110
   (2Z)-3-(carbamoylamino)prop-2-eneperoxoic acid + H2O ⇌ (2Z)-3-aminoprop-2-eneperoxoic acid + H+ + Carbamate  (cytosol)
   Genes: aru:ASPU41_07755

65. Ureidoacrylate Amidohydrolase, EC 3.5.1.110
   (2Z)-3-(carbamoylamino)prop-2-enoate + H2O → (2Z)-3-aminoprop-2-enoate + H+ + Carbamate  (cytosol)
   Genes: aru:ASPU41_07755

Genes: tsu:Tresu_2513, bfr:BF2400, bfr:BF3453, bfr:BF1175, bfr:BF4352, bfr:BF3195, bfr:BF1048, bfr:BF0324, bfr:BF4588, bfr:BF3734, lbl:LBL_2332, bfr:BF0659, bfr:BF2950, csh:Closa_2028, bfr:BF3747, bfr:BF0697, tfa:BW733_11380, bprs:CK3_07190, bfr:BF1035, mgro:FZ046_18450, arp:NIES39_L06080, myn:MyAD_13165, tnr:Thena_0898, riv:Riv7116_3851, msm:MSMEG_3138, mxe:MYXE_28560, mthn:4412656_02447, bfr:BF4035, haxi:HAALTHF_04080n, bfr:BF2635, bfr:BF2636, cfd:CFNIH1_10935, bfr:BF0510, bfr:BF2694, bfs:BF9343_3519, bfr:BF2693, bfr:BF0770, pdi:BDI_1439, ibu:IB211_02953c, bfr:BF0565, dun:FDZ78_08885, bfg:BF638R_0634, bfr:BF3960, ova:OBV_40530, bfr:BF1808, bfr:BF0964, bfr:BF2208, bfr:BF2207, bfr:BF3129, bfr:BF2161, loki:Lokiarch_40350, bfg:BF638R_1671, smb:smi_0406, bfr:BF1494, bfr:BF0909, hhm:BN341_18130, bfr:BF2602, bfr:BF4445, aru:ASPU41_07755